Pathway: 2-Oxocarboxylic acid metabolism - Caldilinea aerophila
KEGG pathway cap01210
Organism: Caldilinea aerophila (Prokaryotes > Bacteria > Chloroflexota > Caldilinea)
Projected from a reference pathway through KEGG orthologs, so not all of it need apply to this organism.
Class: Pathway map

[Valine/isoleucine biosynthesis, pyruvate => valine / 2-oxobutanoate => isoleucine (module M00019, complete in this genome)]
1. Pyruvate => (S)-2-Acetolactate. (S)-2-Acetolactate + CO2 <=> 2 Pyruvate (R00226, EC 2.2.1.6). Catalysed by acetolactate synthase I/II/III large subunit: ilvB (CLDAP_34100); acetolactate synthase I/III small subunit: ilvN (CLDAP_34090).
2. (S)-2-Acetolactate <=> 3-Hydroxy-3-methyl-2-oxobutanoic acid (R05071, EC 1.1.1.86). Catalysed by ketol-acid reductoisomerase: ilvC (CLDAP_34080).
3. 3-Hydroxy-3-methyl-2-oxobutanoic acid => (R)-2,3-Dihydroxy-3-methylbutanoate. (R)-2,3-Dihydroxy-3-methylbutanoate + NADP+ <=> 3-Hydroxy-3-methyl-2-oxobutanoic acid + NADPH + H+ (R04440, EC 1.1.1.86). Catalysed by ketol-acid reductoisomerase: ilvC.
  Alternative to steps 2-3: (S)-2-Acetolactate => (R)-2,3-Dihydroxy-3-methylbutanoate. (R)-2,3-Dihydroxy-3-methylbutanoate + NADP+ <=> (S)-2-Acetolactate + NADPH + H+ (R04439, EC 1.1.1.86). Catalysed by ketol-acid reductoisomerase: ilvC.
4. (R)-2,3-Dihydroxy-3-methylbutanoate => 3-Methyl-2-oxobutanoic acid. (R)-2,3-Dihydroxy-3-methylbutanoate <=> 3-Methyl-2-oxobutanoic acid + H2O (R04441, EC 4.2.1.9). Catalysed by dihydroxy-acid dehydratase: ilvD (CLDAP_25830).
5. 3-Methyl-2-oxobutanoic acid <=> L-Valine. L-Valine + 2-Oxoglutarate <=> 3-Methyl-2-oxobutanoic acid + L-Glutamate (R01214, EC 2.6.1.42). Catalysed by branched-chain amino acid aminotransferase: dat (CLDAP_04600), ilvE (CLDAP_11560).
6. New starting compound: 2-Oxobutanoate => (S)-2-Aceto-2-hydroxybutanoate. Pyruvate + 2-Oxobutanoate <=> (S)-2-Aceto-2-hydroxybutanoate + CO2 (R08648, EC 2.2.1.6). Catalysed by acetolactate synthase I/II/III large subunit: ilvB; acetolactate synthase I/III small subunit: ilvN.
7. (S)-2-Aceto-2-hydroxybutanoate <=> (R)-3-Hydroxy-3-methyl-2-oxopentanoate (R05069, EC 1.1.1.86). Catalysed by ketol-acid reductoisomerase: ilvC.
8. (R)-3-Hydroxy-3-methyl-2-oxopentanoate => (R)-2,3-Dihydroxy-3-methylpentanoate. (R)-2,3-Dihydroxy-3-methylpentanoate + NADP+ <=> (R)-3-Hydroxy-3-methyl-2-oxopentanoate + NADPH + H+ (R05068, EC 1.1.1.86). Catalysed by ketol-acid reductoisomerase: ilvC.
9. (R)-2,3-Dihydroxy-3-methylpentanoate => (S)-3-Methyl-2-oxopentanoic acid. (R)-2,3-Dihydroxy-3-methylpentanoate <=> (S)-3-Methyl-2-oxopentanoic acid + H2O (R05070, EC 4.2.1.9). Catalysed by dihydroxy-acid dehydratase: ilvD.
10. (S)-3-Methyl-2-oxopentanoic acid <=> L-Isoleucine. L-Isoleucine + 2-Oxoglutarate <=> (S)-3-Methyl-2-oxopentanoic acid + L-Glutamate (R02199, EC 2.6.1.42). Catalysed by branched-chain amino acid aminotransferase: dat, ilvE.

[Citrate cycle, first carbon oxidation, oxaloacetate => 2-oxoglutarate (module M00010, complete in this genome)]
1. Oxaloacetate + Acetyl-CoA => Citrate. Citrate + CoA <=> Acetyl-CoA + H2O + Oxaloacetate (R00351, EC 2.3.3.1). Catalysed by citrate synthase: gltA (CLDAP_12250).
2. Citrate => Isocitrate. Citrate <=> cis-Aconitate + H2O (R01325, EC 4.2.1.3). Catalysed by aconitate hydratase: acoN (CLDAP_39780). Then: Isocitrate <=> cis-Aconitate + H2O (R01900, EC 4.2.1.3). Catalysed by aconitate hydratase: acoN. Alternatively: Citrate <=> Isocitrate (R01324, EC 4.2.1.3). Catalysed by aconitate hydratase: acoN.
3. Isocitrate => 2-Oxoglutarate. Isocitrate + NADP+ <=> Oxalosuccinate + NADPH + H+ (R01899, EC 1.1.1.42). Catalysed by isocitrate dehydrogenase: icd (CLDAP_37080). Then: Oxalosuccinate <=> 2-Oxoglutarate + CO2 (R00268, EC 1.1.1.42). Catalysed by isocitrate dehydrogenase: icd. Alternatively: Isocitrate + NADP+ <=> 2-Oxoglutarate + CO2 + NADPH + H+ (R00267, EC 1.1.1.42). Catalysed by isocitrate dehydrogenase: icd.

[Ornithine biosynthesis, glutamate => ornithine (module M00028, complete in this genome)]
1. L-Glutamate => N-Acetyl-L-glutamate. Acetyl-CoA + L-Glutamate <=> CoA + N-Acetyl-L-glutamate (R00259, EC 2.3.1.1). Catalysed by amino-acid N-acetyltransferase: CLDAP_13940, CLDAP_16940; glutamate N-acetyltransferase / amino-acid N-acetyltransferase: argJ (CLDAP_03210).
2. N-Acetyl-L-glutamate => N-Acetyl-L-glutamate 5-phosphate. ATP + N-Acetyl-L-glutamate <=> ADP + N-Acetyl-L-glutamate 5-phosphate (R02649, EC 2.7.2.8). Catalysed by acetylglutamate kinase: argB (CLDAP_16920).
3. N-Acetyl-L-glutamate 5-phosphate => N-Acetyl-L-glutamate 5-semialdehyde. N-Acetyl-L-glutamate 5-semialdehyde + Orthophosphate + NADP+ <=> N-Acetyl-L-glutamate 5-phosphate + NADPH + H+ (R03443, EC 1.2.1.38). Catalysed by N-acetyl-gamma-glutamyl-phosphate reductase: argC (CLDAP_16910).
4. N-Acetyl-L-glutamate 5-semialdehyde => N-Acetylornithine. N-Acetylornithine + 2-Oxoglutarate <=> N-Acetyl-L-glutamate 5-semialdehyde + L-Glutamate (R02283, EC 2.6.1.11). Catalysed by acetylornithine/N-succinyldiaminopimelate aminotransferase: argD (CLDAP_16930).
5. N-Acetylornithine => L-Ornithine. N-Acetylornithine + L-Glutamate <=> L-Ornithine + N-Acetyl-L-glutamate (R02282, EC 2.3.1.35). Catalysed by glutamate N-acetyltransferase / amino-acid N-acetyltransferase: argJ.

[Lysine biosynthesis, mediated by LysW, 2-aminoadipate => lysine (module M00031, complete in this genome)]
1. L-2-Aminoadipate => LysW-gamma-L-alpha-aminoadipate. L-2-Aminoadipate + alpha-Aminoadipate carrier protein LysW + ATP <=> LysW-gamma-L-alpha-aminoadipate + ADP + Orthophosphate (R09775, EC 6.3.2.43). Catalysed by [lysine-biosynthesis-protein LysW]---L-2-aminoadipate ligase: lysX (CLDAP_04850).
2. LysW-gamma-L-alpha-aminoadipate => LysW-gamma-L-alpha-aminoadipyl 6-phosphate. LysW-gamma-L-alpha-aminoadipate + ATP <=> LysW-gamma-L-alpha-aminoadipyl 6-phosphate + ADP (R09776, EC 2.7.2.17). Catalysed by [amino group carrier protein]-L-2-aminoadipate/L-glutamate 6-kinase: argB (CLDAP_41070).
3. LysW-gamma-L-alpha-aminoadipyl 6-phosphate => LysW-gamma-L-alpha-aminoadipate 6-semialdehyde. LysW-gamma-L-alpha-aminoadipyl 6-phosphate + NADPH + H+ <=> LysW-gamma-L-alpha-aminoadipate 6-semialdehyde + NADP+ + Orthophosphate (R09777, EC 1.2.1.103). Catalysed by [amino group carrier protein]-6-phospho-L-2-aminoadipate/5-phospho-L-glutamate reductase: argC (CLDAP_41080).
4. LysW-gamma-L-alpha-aminoadipate 6-semialdehyde => LysW-gamma-L-lysine. LysW-gamma-L-alpha-aminoadipate 6-semialdehyde + L-Glutamate <=> LysW-gamma-L-lysine + 2-Oxoglutarate (R09778, EC 2.6.1.118). Catalysed by [amino-group carrier protein]-gamma-(L-lysyl/L-ornithyl)-L-glutamate aminotransferase: argD (CLDAP_41060).
5. LysW-gamma-L-lysine => L-Lysine. LysW-gamma-L-lysine + H2O <=> L-Lysine + alpha-Aminoadipate carrier protein LysW (R09779, EC 3.5.1.130). Catalysed by [amino group carrier protein]-lysine/ornithine hydrolase: lysK (CLDAP_41050).

[Leucine biosynthesis, 2-oxoisovalerate => 2-oxoisocaproate (module M00432, complete in this genome)]
1. 3-Methyl-2-oxobutanoic acid + Acetyl-CoA => alpha-Isopropylmalate. alpha-Isopropylmalate + CoA <=> Acetyl-CoA + 3-Methyl-2-oxobutanoic acid + H2O (R01213, EC 2.3.3.13). Catalysed by 2-isopropylmalate synthase: CLDAP_31310, leuA (CLDAP_34050).
2. alpha-Isopropylmalate => (2R,3S)-3-Isopropylmalate. alpha-Isopropylmalate <=> 2-Isopropylmaleate + H2O (R03968, EC 4.2.1.33). Catalysed by 3-isopropylmalate/(R)-2-methylmalate dehydratase large subunit: leuC (CLDAP_04800), leuC (CLDAP_26590); 3-isopropylmalate/(R)-2-methylmalate dehydratase small subunit: leuD (CLDAP_04810), leuD (CLDAP_26580). Then: (2R,3S)-3-Isopropylmalate <=> 2-Isopropylmaleate + H2O (R04001, EC 4.2.1.33). Catalysed by 3-isopropylmalate/(R)-2-methylmalate dehydratase large subunit: leuC; 3-isopropylmalate/(R)-2-methylmalate dehydratase small subunit: leuD.
3. (2R,3S)-3-Isopropylmalate => 4-Methyl-2-oxopentanoate. (2R,3S)-3-Isopropylmalate + NAD+ <=> (2S)-2-Isopropyl-3-oxosuccinate + NADH + H+ (R04426, EC 1.1.1.85). Catalysed by 3-isopropylmalate dehydrogenase: leuB (CLDAP_31280). Then: 4-Methyl-2-oxopentanoate + CO2 <=> (2S)-2-Isopropyl-3-oxosuccinate (R01652). Non-enzymatic.

[Pyruvate oxidation, pyruvate => acetyl-CoA (module M00307, complete in this genome)]
1. Pyruvate + Thiamin diphosphate => 2-(alpha-Hydroxyethyl)thiamine diphosphate. Pyruvate + Thiamin diphosphate <=> 2-(alpha-Hydroxyethyl)thiamine diphosphate + CO2 (R00014, EC 2.2.1.6). Catalysed by acetolactate synthase I/II/III large subunit: ilvB; acetolactate synthase I/III small subunit: ilvN.
2. 2-(alpha-Hydroxyethyl)thiamine diphosphate + Enzyme N6-(lipoyl)lysine => [Dihydrolipoyllysine-residue acetyltransferase] S-acetyldihydrolipoyllysine + Thiamin diphosphate. Reaction R03270. No gene is listed for this step.
3. [Dihydrolipoyllysine-residue acetyltransferase] S-acetyldihydrolipoyllysine => Acetyl-CoA + Enzyme N6-(dihydrolipoyl)lysine. Acetyl-CoA + Enzyme N6-(dihydrolipoyl)lysine <=> CoA + [Dihydrolipoyllysine-residue acetyltransferase] S-acetyldihydrolipoyllysine (R02569, EC 2.3.1.12). Catalysed by pyruvate dehydrogenase E2 component (dihydrolipoyllysine-residue acetyltransferase): pdhC (CLDAP_19210), pdhC (CLDAP_29450), pdhC (CLDAP_34860).
  Alternative to steps 1-3: Pyruvate => Acetyl-CoA. Pyruvate + CoA + NAD+ <=> Acetyl-CoA + CO2 + NADH + H+ (R00209, EC 1.2.1.104). Catalysed by dihydrolipoyl dehydrogenase: lpd (CLDAP_39200); pyruvate dehydrogenase E2 component (dihydrolipoyllysine-residue acetyltransferase): pdhC. Alternatively: 2 Reduced ferredoxin + Acetyl-CoA + CO2 + 2 H+ <=> 2 Oxidized ferredoxin + Pyruvate + CoA (R01196, EC 1.2.7.1, 1.2.7.11). Catalysed by 2-oxoglutarate/2-oxoacid ferredoxin oxidoreductase subunit alpha: CLDAP_24550, CLDAP_25810; 2-oxoglutarate/2-oxoacid ferredoxin oxidoreductase subunit beta: CLDAP_24560, CLDAP_25800; pyruvate-ferredoxin/flavodoxin oxidoreductase: CLDAP_36890. Alternatively: Pyruvate + CoA + Oxidized flavodoxin <=> Acetyl-CoA + CO2 + Reduced flavodoxin (R10866, EC 1.2.8.1). Catalysed by pyruvate-ferredoxin/flavodoxin oxidoreductase: CLDAP_36890.
4. Enzyme N6-(dihydrolipoyl)lysine => Enzyme N6-(lipoyl)lysine. Enzyme N6-(dihydrolipoyl)lysine + NAD+ <=> Enzyme N6-(lipoyl)lysine + NADH + H+ (R07618, EC 1.8.1.4). Catalysed by dihydrolipoyl dehydrogenase: lpd.

[Ornithine biosynthesis, mediated by LysW, glutamate => ornithine (module M00763, partly present)]
1. L-Glutamate => LysW-L-glutamate. Reaction R10929. No gene is listed for this step.
2. LysW-L-glutamate => LysW-L-glutamyl 5-phosphate. LysW-L-glutamate + ATP <=> LysW-L-glutamyl 5-phosphate + ADP (R10930, EC 2.7.2.19). Catalysed by [amino group carrier protein]-L-2-aminoadipate/L-glutamate 6-kinase: argB.
3. LysW-L-glutamyl 5-phosphate => LysW-L-glutamate 5-semialdehyde. LysW-L-glutamyl 5-phosphate + NADPH + H+ <=> LysW-L-glutamate 5-semialdehyde + NADP+ + Orthophosphate (R10931, EC 1.2.1.106). Catalysed by [amino group carrier protein]-6-phospho-L-2-aminoadipate/5-phospho-L-glutamate reductase: argC.
4. LysW-L-glutamate 5-semialdehyde => LysW-L-ornithine. LysW-L-glutamate 5-semialdehyde + L-Glutamate <=> LysW-L-ornithine + 2-Oxoglutarate (R10932, EC 2.6.1.-). Catalysed by [amino-group carrier protein]-gamma-(L-lysyl/L-ornithyl)-L-glutamate aminotransferase: argD.
5. LysW-L-ornithine => L-Ornithine. LysW-L-ornithine + H2O <=> L-Ornithine + alpha-Aminoadipate carrier protein LysW (R10933, EC 3.5.1.132). Catalysed by [amino group carrier protein]-lysine/ornithine hydrolase: lysK.

[Isoleucine biosynthesis, pyruvate => 2-oxobutanoate (module M00535, partly present)]
1. Pyruvate => (R)-2-Methylmalate. Reaction R07399. No gene is listed for this step.
2. (R)-2-Methylmalate => 2-Methylmaleate. (R)-2-Methylmalate <=> 2-Methylmaleate + H2O (R03896, EC 4.2.1.35). Catalysed by 3-isopropylmalate/(R)-2-methylmalate dehydratase large subunit: leuC; 3-isopropylmalate/(R)-2-methylmalate dehydratase small subunit: leuD.
3. 2-Methylmaleate => D-erythro-3-Methylmalate. 2-Methylmaleate + H2O <=> D-erythro-3-Methylmalate (R03898, EC 4.2.1.35). Catalysed by 3-isopropylmalate/(R)-2-methylmalate dehydratase large subunit: leuC; 3-isopropylmalate/(R)-2-methylmalate dehydratase small subunit: leuD.
4. D-erythro-3-Methylmalate => 2-Oxobutanoate. 2-Oxobutanoate + CO2 + NADH + H+ <=> D-erythro-3-Methylmalate + NAD+ (R00994, EC 1.1.1.85). Catalysed by 3-isopropylmalate dehydrogenase: leuB.

[Further reactions]
  2-Oxoglutarate + Acetyl-CoA => (R)-2-Hydroxybutane-1,2,4-tricarboxylate. Acetyl-CoA + H2O + 2-Oxoglutarate <=> (R)-2-Hydroxybutane-1,2,4-tricarboxylate + CoA (R00271, EC 2.3.3.14). Catalysed by homocitrate synthase: CLDAP_04770.
  Homoisocitrate => 2-Oxoadipate. Homoisocitrate + NAD+ <=> 2-Oxoadipate + CO2 + NADH + H+ (R01934, EC 1.1.1.87). Catalysed by homoisocitrate dehydrogenase: CLDAP_04830.
  4-Phospho-L-aspartate => L-Aspartate 4-semialdehyde. L-Aspartate 4-semialdehyde + Orthophosphate + NADP+ <=> 4-Phospho-L-aspartate + NADPH + H+ (R02291, EC 1.2.1.11). Catalysed by aspartate-semialdehyde dehydrogenase: asd (CLDAP_09460).
  Links 2-Oxoglutarate + L-Phenylalanine and L-Glutamate + Phenylpyruvate. L-Phenylalanine + 2-Oxoglutarate <=> Phenylpyruvate + L-Glutamate (R00694, EC 2.6.1.1). Catalysed by aspartate aminotransferase: CLDAP_09290; aspartate aminotransferase: CLDAP_18850.
  Links 2-Oxoglutarate + L-Tyrosine and L-Glutamate + 3-(4-Hydroxyphenyl)pyruvate. L-Tyrosine + 2-Oxoglutarate <=> 3-(4-Hydroxyphenyl)pyruvate + L-Glutamate (R00734, EC 2.6.1.1). Catalysed by aspartate aminotransferase: CLDAP_09290; aspartate aminotransferase: CLDAP_18850.
  2-Oxoglutarate => Succinyl-CoA. 2 Reduced ferredoxin + Succinyl-CoA + CO2 + 2 H+ <=> 2 Oxidized ferredoxin + 2-Oxoglutarate + CoA (R01197, EC 1.2.7.11, 1.2.7.3). Catalysed by 2-oxoglutarate/2-oxoacid ferredoxin oxidoreductase subunit alpha: CLDAP_24550, CLDAP_25810; 2-oxoglutarate/2-oxoacid ferredoxin oxidoreductase subunit beta: CLDAP_24560, CLDAP_25800; 2-oxoglutarate ferredoxin oxidoreductase subunit delta: vorC (CLDAP_25820); 2-oxoglutarate ferredoxin oxidoreductase subunit gamma: CLDAP_25790.
  2-Oxoglutarate => Succinyl-CoA. 2-Oxoglutarate + CoA + NAD+ <=> Succinyl-CoA + CO2 + NADH + H+ (R08549, EC 1.2.1.105). Catalysed by dihydrolipoyl dehydrogenase: lpd.
  Homoisocitrate => Oxaloglutarate. Homoisocitrate + NAD+ <=> Oxaloglutarate + NADH + H+ (R04862, EC 1.1.1.87). Catalysed by homoisocitrate dehydrogenase: CLDAP_04830.
  Oxaloglutarate => 2-Oxoadipate. Oxaloglutarate <=> 2-Oxoadipate + CO2 (R01936, EC 1.1.1.87). Catalysed by homoisocitrate dehydrogenase: CLDAP_04830.
  2-Oxoadipate => Glutaryl-CoA. 2-Oxoadipate + CoA + NAD+ <=> Glutaryl-CoA + CO2 + NADH + H+ (R01933, EC 1.2.1.-). Catalysed by dihydrolipoyl dehydrogenase: lpd.
  2-Oxoadipate <=> L-2-Aminoadipate. L-2-Aminoadipate + 2-Oxoglutarate <=> 2-Oxoadipate + L-Glutamate (R01939, EC 2.6.1.39). Catalysed by 2-aminoadipate transaminase: CLDAP_05410.
  3-Methyl-2-oxobutanoic acid => 2-Methylpropanoyl-CoA. 3-Methyl-2-oxobutanoic acid + CoA + NAD+ <=> 2-Methylpropanoyl-CoA + CO2 + NADH + H+ (R01210, EC 1.2.1.25). Catalysed by dihydrolipoyl dehydrogenase: lpd; 2-oxoisovalerate dehydrogenase E2 component (dihydrolipoyl transacylase): CLDAP_15950, bkdB (CLDAP_39190); 2-oxoisovalerate dehydrogenase E1 component: acoA_acoB (CLDAP_19200), CLDAP_34870.
  2-Oxobutanoate <=> (S)-2-Aminobutanoate. (S)-2-Aminobutanoate + 2-Oxoglutarate <=> 2-Oxobutanoate + L-Glutamate (R10991, EC 2.6.1.42). Catalysed by branched-chain amino acid aminotransferase: dat, ilvE.
  2-Oxobutanoate <=> (S)-2-Aminobutanoate. L-Alanine + 2-Oxobutanoate <=> Pyruvate + (S)-2-Aminobutanoate (R10992, EC 2.6.1.44). Catalysed by alanine-glyoxylate transaminase / (R)-3-amino-2-methylpropionate-pyruvate transaminase: CLDAP_00250.
  (S)-3-Methyl-2-oxopentanoic acid => (S)-2-Methylbutanoyl-CoA. (S)-3-Methyl-2-oxopentanoic acid + CoA + NAD+ <=> (S)-2-Methylbutanoyl-CoA + CO2 + NADH + H+ (R03171, EC 1.2.1.25). Catalysed by dihydrolipoyl dehydrogenase: lpd; 2-oxoisovalerate dehydrogenase E2 component (dihydrolipoyl transacylase): CLDAP_15950, bkdB; 2-oxoisovalerate dehydrogenase E1 component: acoA_acoB, CLDAP_34870.
  Oxaloacetate <=> L-Aspartate. L-Aspartate + 2-Oxoglutarate <=> Oxaloacetate + L-Glutamate (R00355, EC 2.6.1.1). Catalysed by aspartate aminotransferase: CLDAP_09290; aspartate aminotransferase: CLDAP_18850.
  alpha-Isopropylmalate => (2R,3S)-3-Isopropylmalate. (2R,3S)-3-Isopropylmalate <=> alpha-Isopropylmalate (R10170, EC 4.2.1.33). Catalysed by 3-isopropylmalate/(R)-2-methylmalate dehydratase large subunit: leuC; 3-isopropylmalate/(R)-2-methylmalate dehydratase small subunit: leuD.
  (2R,3S)-3-Isopropylmalate => 4-Methyl-2-oxopentanoate. (2R,3S)-3-Isopropylmalate + NAD+ <=> 4-Methyl-2-oxopentanoate + CO2 + NADH + H+ (R10052, EC 1.1.1.85). Catalysed by 3-isopropylmalate dehydrogenase: leuB.
  4-Methyl-2-oxopentanoate <=> L-Leucine. L-Leucine + 2-Oxoglutarate <=> 4-Methyl-2-oxopentanoate + L-Glutamate (R01090, EC 2.6.1.42). Catalysed by branched-chain amino acid aminotransferase: dat, ilvE.
  4-Methyl-2-oxopentanoate => 3-Methylbutanoyl-CoA. 4-Methyl-2-oxopentanoate + CoA + NAD+ <=> 3-Methylbutanoyl-CoA + CO2 + NADH + H+ (R01651, EC 1.2.1.25). Catalysed by dihydrolipoyl dehydrogenase: lpd; 2-oxoisovalerate dehydrogenase E2 component (dihydrolipoyl transacylase): CLDAP_15950, bkdB; 2-oxoisovalerate dehydrogenase E1 component: acoA_acoB, CLDAP_34870.
  L-Alanine <=> Pyruvate. L-Alanine + Glyoxylate <=> Pyruvate + Glycine (R00369, EC 2.6.1.44, 2.6.1.-). Catalysed by alanine-glyoxylate transaminase / (R)-3-amino-2-methylpropionate-pyruvate transaminase: CLDAP_00250; 2-aminoadipate transaminase: CLDAP_05410.
  2-(2'-Methylthio)ethylmalic acid <=> 3-(2'-Methylthio)ethylmalic acid (R08620, EC 4.2.1.170). Catalysed by 3-isopropylmalate/(R)-2-methylmalate dehydratase large subunit: leuC.
  Links 2-Oxo-5-methylthiopentanoic acid and Homomethionine. 2-Oxo-5-methylthiopentanoic acid + L-Amino acid <=> Homomethionine + 2-Oxo acid (R08622, EC 2.6.1.-). Catalysed by branched-chain amino acid aminotransferase: dat, ilvE.
  2-(3'-Methylthio)propylmalic acid <=> 3-(3'-Methylthio)propylmalic acid (R08624, EC 4.2.1.170). Catalysed by 3-isopropylmalate/(R)-2-methylmalate dehydratase large subunit: leuC.
  Links 2-Oxo-6-methylthiohexanoic acid and Dihomomethionine. 2-Oxo-6-methylthiohexanoic acid + L-Amino acid <=> Dihomomethionine + 2-Oxo acid (R08626, EC 2.6.1.-). Catalysed by branched-chain amino acid aminotransferase: dat, ilvE.
  2-(4'-Methylthio)butylmalic acid <=> 3-(4'-Methylthio)butylmalic acid (R08628, EC 4.2.1.170). Catalysed by 3-isopropylmalate/(R)-2-methylmalate dehydratase large subunit: leuC.
  2-(5'-Methylthio)pentylmalic acid <=> 3-(5'-Methylthio)pentylmalic acid (R08634, EC 4.2.1.170). Catalysed by 3-isopropylmalate/(R)-2-methylmalate dehydratase large subunit: leuC.
  2-(6'-Methylthio)hexylmalic acid <=> 3-(6'-Methylthio)hexylmalic acid (R08641, EC 4.2.1.170). Catalysed by 3-isopropylmalate/(R)-2-methylmalate dehydratase large subunit: leuC.
  2-(7'-Methylthio)heptylmalic acid <=> 3-(7'-Methylthio)heptylmalic acid (R08645, EC 4.2.1.170). Catalysed by 3-isopropylmalate/(R)-2-methylmalate dehydratase large subunit: leuC.

[Modules complete in this genome]
  Valine/isoleucine biosynthesis, pyruvate => valine / 2-oxobutanoate => isoleucine (M00019)
  Ornithine biosynthesis, glutamate => ornithine (M00028)
  Lysine biosynthesis, mediated by LysW, 2-aminoadipate => lysine (M00031)
  Citrate cycle, first carbon oxidation, oxaloacetate => 2-oxoglutarate (M00010)
  Citrate cycle, second carbon oxidation, 2-oxoglutarate => oxaloacetate (M00011)
  Leucine biosynthesis, 2-oxoisovalerate => 2-oxoisocaproate (M00432)
  Pyruvate oxidation, pyruvate => acetyl-CoA (M00307)
